Cardiolipin Biosynthesis CL(11:0/i-15:0/i-21:0/i-22:0) (SMP0614960)

Organism: Rattus norvegicus
Category: Metabolite Pathway / Metabolic
Propagated by homology from SMP0188157

Description:
Cardiolipin (CL) is an important component of the inner mitochondrial membrane where it constitutes about 20% of the total lipid composition. It is essential for the optimal function of numerous enzymes that are involved in mitochondrial energy metabolism (Wikipedia). Cardiolipin biosynthesis occurs mainly in the mitochondria, but there also exists an alternative synthesis route for CDP-diacylglycerol that takes place in the endoplasmic reticulum. This second route may supplement this pathway. All membrane-localized enzymes are coloured dark green in the image. First, dihydroxyacetone phosphate (or glycerone phosphate) from glycolysis is used by the cytosolic enzyme glycerol-3-phosphate dehydrogenase [NAD(+)] to synthesize sn-glycerol 3-phosphate. Second, the mitochondrial outer membrane enzyme glycerol-3-phosphate acyltransferase esterifies an acyl-group to the sn-1 position of sn-glycerol 3-phosphate to form 1-acyl-sn-glycerol 3-phosphate (lysophosphatidic acid or LPA). Third, the enzyme 1-acyl-sn-glycerol-3-phosphate acyltransferase converts LPA into phosphatidic acid (PA or 1,2-diacyl-sn-glycerol 3-phosphate) by esterifying an acyl-group to the sn-2 position of the glycerol backbone. PA is then transferred to the inner mitochondrial membrane to continue cardiolipin synthesis. Fourth, magnesium-dependent phosphatidate cytidylyltransferase catalyzes the conversion of PA into CDP-diacylglycerol. Fifth, CDP-diacylglycerol--glycerol-3-phosphate 3-phosphatidyltransferase synthesizes phosphatidylglycerophosphate (PGP). Sixth, phosphatidylglycerophosphatase and protein-tyrosine phosphatase dephosphorylates PGP to form phosphatidylglycerol (PG). Last, cardiolipin synthase catalyzes the synthesis of cardiolipin by transferring a phosphatidyl group from a second CDP-diacylglycerol to PG. It requires a divalent metal cation cofactor.

References:
PMID 15057822, PMID 22673903, PMID 15489334, PMID 15632090